Lactobacillus saniviri JCM 17471 = DSM 24301 (Tjmoutinho/Lactobacillus): Starch and sucrose metabolism
Organism: Lacticaseibacillus saniviri JCM 17471 = DSM 24301
9 reactions and 11 genes.
The model file names no subsystems; reactions are grouped by the subsystem or pathway that their identifiers have in BiGG, VMH, KEGG or MetaCyc, so a group may be only a fragment of its pathway.

1. alpha,alpha-Trehalose:orthophosphate beta-D-glucosyltransferase (rxn01966_c), EC 2.4.1.64
   Phosphate + TRHL ⇌ D-Glucose + beta-D-Glucose 1-phosphate  (cytosol)
   Genes: (1293598_._4_._peg_._1300 or 1293598_._4_._peg_._1934 or 1293598_._4_._peg_._79) and (1293598_._4_._peg_._1300 or 1293598_._4_._peg_._79)

2. Maltose:phosphate 1-beta-D-glucosyltransferase (rxn01132_c), EC 2.4.1.8
   Phosphate + Maltose ⇌ D-Glucose + beta-D-Glucose 1-phosphate  (cytosol)
   Genes: (1293598_._4_._peg_._1300 or 1293598_._4_._peg_._1934 or 1293598_._4_._peg_._79) and (1293598_._4_._peg_._1300 or 1293598_._4_._peg_._79)

3. alpha,alpha-Trehalose-6-phosphate phosphoglucohydrolase (rxn00606_c), EC 3.2.1.122, 3.2.1.93
   H2O + Trehalose 6-phosphate ⇌ D-Glucose + D-glucose-6-phosphate  (cytosol)
   Genes: 1293598_._4_._peg_._2140

4. Maltodextrin glucosidase (maltotriose) (rxn05746_c), EC 2.4.1.8, 3.2.1.20
   H2O + Amylotriose ⇌ D-Glucose + Maltose  (cytosol)
   Genes: 1293598_._4_._peg_._1939

5. maltose glucohydrolase (rxn00022_c), EC 3.2.1.20
   H2O + Maltose → 2 D-Glucose  (cytosol)
   Genes: 1293598_._4_._peg_._1939 or 1293598_._4_._peg_._608

6. beta-D-Glucose 1-phosphate 1,6-phosphomutase (rxn01967_c), EC 5.4.2.6
   beta-D-Glucose 1-phosphate ⇌ beta-D-Glucose 6-phosphate  (cytosol)
   Genes: 1293598_._4_._peg_._1933 or 1293598_._4_._peg_._1933

7. sucrose:phosphate alpha-D-glucosyltransferase (rxn00577_c), EC 2.4.1.7
   Phosphate + Sucrose ⇌ D-Fructose + Glucose-1-phosphate  (cytosol)
   Genes: 1293598_._4_._peg_._318

8. ATP:alpha-D-glucose-1-phosphate adenylyltransferase (rxn00695_c), EC 2.7.7.27
   ATP + Glucose-1-phosphate ⇌ PPi + ADPglucose  (cytosol)
   Genes: 1293598_._4_._peg_._2123 and 1293598_._4_._peg_._2124

9. 3-phospho-D-glyceroyl-phosphate:alpha-D-glucose-1-phosphate 6-phosphotransferase (rxn01215_c), EC 2.7.1.106
   H+ + Glucose-1-phosphate + 1,3-Bisphospho-D-glycerate ⇌ 3-Phosphoglycerate + alpha-D-glucose-1,6-biphosphate  (cytosol)
   Genes: 1293598_._4_._peg_._1492

Genes: 1293598_._4_._peg_._1939, 1293598_._4_._peg_._608, 1293598_._4_._peg_._2123, 1293598_._4_._peg_._2124, 1293598_._4_._peg_._1300, 1293598_._4_._peg_._1934, 1293598_._4_._peg_._79, 1293598_._4_._peg_._1492, 1293598_._4_._peg_._1933, 1293598_._4_._peg_._2140, 1293598_._4_._peg_._318